One subsystem of SRR9206217.asm1 (Gibbons-Lab/2021_microbiome_course_data), a genome-scale metabolic model of an organism or community that the file does not name: 3 reactions and 4 genes.
The model file names no subsystems; reactions are grouped by the subsystem or pathway that their identifiers have in BiGG, VMH, KEGG or MetaCyc, so a group may be only a fragment of its pathway.

1. Phosphoribosylamine---glycine ligase, EC 6.3.4.13
   ATP + Glycine + 5-Phospho-beta-D-ribosylamine <=> ADP + N1-(5-Phospho-D-ribosyl)glycinamide + H+ + Phosphate  (cytosol)
   Genes: k141_147_22
   KEGG R04144; MetaNetX MNXR103139

2. Phosphoribosylformylglycinamidine cyclo-ligase, EC 6.3.3.1
   ATP + 2-(Formamido)-N1-(5-phospho-D-ribosyl)acetamidine => ADP + 5-amino-1-(5-phospho-D-ribosyl)imidazole + Phosphate + H+  (cytosol)
   Genes: k141_147_25
   Rhea 23032, 23033; MetaNetX MNXR138720

3. Phosphoribosylaminoimidazole carboxylase  ATP dependent
   5-amino-1-(5-phospho-D-ribosyl)imidazole + ATP + CO2 + H2O => 5-amino-1-(5-phospho-D-ribosyl)imidazole-4-carboxylate + ADP + 2 H+ + Phosphate  (cytosol)
   Genes: k141_147_29 and k141_147_30
   MetaNetX MNXR95643

Genes: k141_147_29, k141_147_30, k141_147_22, k141_147_25

Subsystem: Purine metabolism (De novo)